Methane metabolism in Shewanella oneidensis
Subsystem of Shewanella_oneidensis_MR-1_SEED_model (cdanielmachado/carveme_paper), a genome-scale metabolic model of Shewanella oneidensis. It holds 4 reactions and 6 genes.
The model file names no subsystems; reactions are grouped by the subsystem or pathway that their identifiers have in BiGG, VMH, KEGG or MetaCyc, so a group may be only a fragment of its pathway.

- NAD + S-(Hydroxymethyl)glutathione <=> NADH + H+ + S-Formylglutathione in the cytosol_0. S-(hydroxymethyl)glutathione dehydrogenase (EC 1.-.-.-, 1.1.1.284), encoded by SO2054 or SO_A0161.
- H2O + D-fructose-1,6-bisphosphate => Phosphate + D-fructose-6-phosphate in the cytosol_0. D-Fructose-1,6-bisphosphate 1-phosphohydrolase (EC 3.1.3.11), encoded by SO3991 or SO2071.
- D-fructose-1,6-bisphosphate <=> Glycerone-phosphate + Glyceraldehyde3-phosphate in the cytosol_0. D fructose 1 6 bisphosphate D glyceraldehyde 3 phosphate lyase glycerone phosphate forming (EC 4.1.2.13), encoded by SO0933.
- H2O + FAD + (CH3)3N <=> (CH3)3NO + FADH2 in the cytosol_0. NADH:trimethylamine-N-oxide oxidoreductase (EC 1.6.6.9), encoded by SO1232.

Genes: SO2054, SO_A0161, SO3991, SO2071, SO0933, SO1232